One subsystem of Path2Models BMID000000141504, a genome-scale metabolic model of Francisella tularensis subsp. holarctica (strain OSU18): 6 reactions and 6 genes.
The model assigns no subsystems; reactions are grouped by the KEGG pathway of their KEGG reaction, so a group may be only a fragment of its pathway. Arrows are two-way because the pipeline did not curate directions.

1. 1,2-diacyl-sn-glycerol 3-phosphate phosphohydrolase, EC 3.1.3.4, 3.1.3.81
   1,2-diacyl-sn-glycerol + phosphate ⇌ a 1,2-diacylglycerol-3-phosphate + H2O  (intracellular)
   Genes: FTH_1667

2. acyl-CoA:1-acyl-sn-glycerol-3-phosphate 2-O-acyltransferase, EC 2.3.1.51
   a 1,2-diacylglycerol-3-phosphate + CoA ⇌ 1-acyl-sn-glycerol 3-phosphate + acyl-CoA  (intracellular)
   Genes: FTH_0082 or FTH_0083

3. acyl-CoA:sn-glycerol-3-phosphate 1-O-acyltransferase, EC 2.3.1.15
   CoA + 1-acyl-sn-glycerol 3-phosphate ⇌ acyl-CoA + sn-glycerol 3-phosphate(2-)  (intracellular)
   Genes: FTH_0828 or FTH_1117

4. ATP:glycerol 3-phosphotransferase, EC 2.7.1.30
   H(+) + sn-glycerol 3-phosphate(2-) + ADP ⇌ ATP + alditol  (intracellular)
   Genes: FTH_1588

5. sn-glycerol-3-phosphate phosphohydrolase, EC 3.1.3.21
   H2O + sn-glycerol 3-phosphate(2-) ⇌ alditol + phosphate  (intracellular)
   Genes: FTH_1588

6. ATP:1,2-diacylglycerol 3-phosphotransferase, EC 2.7.1.107
   H(+) + a 1,2-diacylglycerol-3-phosphate + ADP ⇌ ATP + 1,2-diacyl-sn-glycerol  (intracellular)
   Genes: FTH_1667

Subsystem: Glycerolipid metabolism